One subsystem of AGORA2 Escherichia coli P0299438 2, a genome-scale metabolic model of Escherichia coli P0299438 2, version 2.01: 1144 reactions (part 4 of 5).

685. beta-glucuronidase reaction product export Isosorbide 5-Mononitrate, periplasmatic
   Isosorbide 5-Mononitrate [cytosol] → Isosorbide 5-Mononitrate [periplasm]

686. Isosorbide 5-Mononitrate  diffusion extracellular to periplasm
   Isosorbide 5-Mononitrate [extracellular space] ⇌ Isosorbide 5-Mononitrate [periplasm]

687. Ketoprofen Glucuronide diffusion extracellular to periplasm
   Ketoprofen Glucuronide [extracellular space] ⇌ Ketoprofen Glucuronide [periplasm]

688. Glucuronate transport in via proton symport Ketoprofen Glucuronide, periplasmatic
   H+ [periplasm] + Ketoprofen Glucuronide [periplasm] → H+ [cytosol] + Ketoprofen Glucuronide [cytosol]

689. beta-glucuronidase reaction product export Ketoprofen (2-(3-Benzoylphenyl)Propionic Acid), periplasmatic
   Ketoprofen (2-(3-Benzoylphenyl)Propionic Acid) [cytosol] → Ketoprofen (2-(3-Benzoylphenyl)Propionic Acid) [periplasm]

690. Ketoprofen (2-(3-Benzoylphenyl)Propionic Acid) diffusion extracellular to periplasm
   Ketoprofen (2-(3-Benzoylphenyl)Propionic Acid) [extracellular space] ⇌ Ketoprofen (2-(3-Benzoylphenyl)Propionic Acid) [periplasm]

691. potassium diffusion extracellular to periplasm
   potassium [extracellular space] ⇌ potassium [periplasm]

692. potassium transport via uniport reversible (facilitated diffusion), periplasmatic
   potassium [periplasm] ⇌ potassium [cytosol]

693. potassium proton antiporter irreversible, periplasmatic
   H+ [periplasm] + potassium [cytosol] → H+ [cytosol] + potassium [periplasm]

694. Lactulose diffusion extracellular to periplasm
   Lactulose [extracellular space] ⇌ Lactulose [periplasm]

695. Lactulose transport via proton symport, periplasmatic
   H+ [periplasm] + Lactulose [periplasm] ⇌ H+ [cytosol] + Lactulose [cytosol]

696. D-lactate diffusion extracellular to periplasm
   D-lactate [extracellular space] ⇌ D-lactate [periplasm]

697. D-Lactate Transport via Proton Symport, periplasmatic
   H+ [periplasm] + D-lactate [periplasm] ⇌ H+ [cytosol] + D-lactate [cytosol]

698. L-lactate diffusion extracellular to periplasm
   L-lactate [extracellular space] ⇌ L-lactate [periplasm]

699. L-Lactate Reversible Transport via Proton Symport, periplasmatic
   H+ [periplasm] + L-lactate [periplasm] ⇌ H+ [cytosol] + L-lactate [cytosol]

700. Lactose diffusion extracellular to periplasm
   Lactose [extracellular space] ⇌ Lactose [periplasm]

701. lactose transport via ABC system (import), periplasmatic
   ATP [cytosol] + H2O [cytosol] + Lactose [periplasm] → ADP [cytosol] + H+ [cytosol] + Lactose [cytosol] + phosphate [cytosol]

702. Lactose transport via proton symport, periplasmatic
   H+ [periplasm] + Lactose [periplasm] ⇌ H+ [cytosol] + Lactose [cytosol]

703. L-cysteate(1-) diffusion extracellular to periplasm
   L-cysteate(1-) [extracellular space] ⇌ L-cysteate(1-) [periplasm]

704. L-cysteate transport via ABC system, periplasmatic
   L-cysteate(1-) [periplasm] + ATP [cytosol] + H2O [cytosol] → L-cysteate(1-) [cytosol] + ADP [cytosol] + H+ [cytosol] + phosphate [cytosol]

705. L-leucine diffusion extracellular to periplasm
   L-leucine [extracellular space] ⇌ L-leucine [periplasm]

706. L-leucine transport via ABC system, periplasmatic
   ATP [cytosol] + H2O [cytosol] + L-leucine [periplasm] → ADP [cytosol] + H+ [cytosol] + L-leucine [cytosol] + phosphate [cytosol]

707. L-leucine reversible transport via proton symport, periplasmatic
   H+ [periplasm] + L-leucine [periplasm] ⇌ H+ [cytosol] + L-leucine [cytosol]

708. beta-glucuronidase reaction product export Losartan-E3174/ losartan-M6, periplasmatic
   Losartan-E3174/ losartan-M6 [cytosol] → Losartan-E3174/ losartan-M6 [periplasm]

709. Losartan-E3174/ losartan-M6 diffusion extracellular to periplasm
   Losartan-E3174/ losartan-M6 [extracellular space] ⇌ Losartan-E3174/ losartan-M6 [periplasm]

710. Losartan-N1-glucuronide diffusion extracellular to periplasm
   Losartan-N1-glucuronide [extracellular space] ⇌ Losartan-N1-glucuronide [periplasm]

711. Glucuronate transport in via proton symport Losartan-N1-glucuronide, periplasmatic
   H+ [periplasm] + Losartan-N1-glucuronide [periplasm] → H+ [cytosol] + Losartan-N1-glucuronide [cytosol]

712. Losartan-M4 (glucuronide derivative) diffusion extracellular to periplasm
   Losartan-M4 (glucuronide derivative) [extracellular space] ⇌ Losartan-M4 (glucuronide derivative) [periplasm]

713. Glucuronate transport in via proton symport Losartan-M4 (glucuronide derivative), periplasmatic
   H+ [periplasm] + Losartan-M4 (glucuronide derivative) [periplasm] → H+ [cytosol] + Losartan-M4 (glucuronide derivative) [cytosol]

714. Losartan-N2-glucuronide / Losartan-M7 diffusion extracellular to periplasm
   Losartan-N2-glucuronide / Losartan-M7 [extracellular space] ⇌ Losartan-N2-glucuronide / Losartan-M7 [periplasm]

715. Glucuronate transport in via proton symport Losartan-N2-glucuronide / Losartan-M7, periplasmatic
   H+ [periplasm] + Losartan-N2-glucuronide / Losartan-M7 [periplasm] → H+ [cytosol] + Losartan-N2-glucuronide / Losartan-M7 [cytosol]

716. beta-glucuronidase reaction product export Losartan, periplasmatic
   Losartan [cytosol] → Losartan [periplasm]

717. Losartan diffusion extracellular to periplasm
   Losartan [extracellular space] ⇌ Losartan [periplasm]

718. Maltohexaose diffusion extracellular to periplasm
   Maltohexaose [extracellular space] ⇌ Maltohexaose [periplasm]

719. maltohexaose transport via ABC system, periplasmatic
   ATP [cytosol] + H2O [cytosol] + Maltohexaose [periplasm] → ADP [cytosol] + H+ [cytosol] + Maltohexaose [cytosol] + phosphate [cytosol]

720. maltotriose diffusion extracellular to periplasm
   maltotriose [extracellular space] ⇌ maltotriose [periplasm]

721. Maltotriose transport via ABC system, periplasmatic, EC 3.6.3
   ATP [cytosol] + H2O [cytosol] + maltotriose [periplasm] → ADP [cytosol] + H+ [cytosol] + maltotriose [cytosol] + phosphate [cytosol]

722. Maltose diffusion extracellular to periplasm
   Maltose [extracellular space] ⇌ Maltose [periplasm]

723. maltose transport via ABC system, periplasmatic, EC 3.6.3.19
   ATP [cytosol] + H2O [cytosol] + Maltose [periplasm] → ADP [cytosol] + H+ [cytosol] + Maltose [cytosol] + phosphate [cytosol]

724. maltose transport via PEP:Pyr PTS, periplasmatic
   Maltose [periplasm] + Phosphoenolpyruvate [cytosol] → Maltose 6-phosphate [cytosol] + Pyruvate [cytosol]

725. (S)-malate(2-) diffusion extracellular to periplasm
   L-malate [extracellular space] ⇌ L-malate [periplasm]

726. Malate transport via proton symport (2 H), periplasmatic
   2 H+ [periplasm] + L-malate [periplasm] → 2 H+ [cytosol] + L-malate [cytosol]

727. D-Mannose 6-phosphate diffusion extracellular to periplasm
   D-Mannose 6-phosphate [extracellular space] ⇌ D-Mannose 6-phosphate [periplasm]

728. Mannose-6-phosphate transport via phosphate antiport, periplasmatic
   D-Mannose 6-phosphate [periplasm] + 2 phosphate [cytosol] → D-Mannose 6-phosphate [cytosol] + 2 phosphate [periplasm]

729. mannotriose (beta-1,4) diffusion extracellular to periplasm
   mannotriose (beta-1,4) [extracellular space] ⇌ mannotriose (beta-1,4) [periplasm]

730. mannotriose transport via ABC transporter, periplasmatic
   ATP [cytosol] + H2O [cytosol] + mannotriose (beta-1,4) [periplasm] → ADP [cytosol] + H+ [cytosol] + mannotriose (beta-1,4) [cytosol] + phosphate [cytosol]

731. D-Mannose diffusion extracellular to periplasm
   D-Mannose [extracellular space] ⇌ D-Mannose [periplasm]

732. mannose transport via ABC transporter, periplasmatic
   ATP [cytosol] + H2O [cytosol] + D-Mannose [periplasm] → ADP [cytosol] + H+ [cytosol] + D-Mannose [cytosol] + phosphate [cytosol]

733. D-mannose transport via PEP:Pyr PTS, periplasmatic
   D-Mannose [periplasm] + Phosphoenolpyruvate [cytosol] → D-Mannose 6-phosphate [cytosol] + Pyruvate [cytosol]

734. Midazolam-Glucuronide diffusion extracellular to periplasm
   Midazolam-Glucuronide [extracellular space] ⇌ Midazolam-Glucuronide [periplasm]

735. Glucuronate transport in via proton symport Midazolam-glucuronide, periplasmatic
   H+ [periplasm] + Midazolam-Glucuronide [periplasm] → H+ [cytosol] + Midazolam-Glucuronide [cytosol]

736. Midazolam Glucuronide diffusion extracellular to periplasm
   Midazolam Glucuronide [extracellular space] ⇌ Midazolam Glucuronide [periplasm]

737. Glucuronate transport in via proton symport Midazolam Glucuronide, periplasmatic
   H+ [periplasm] + Midazolam Glucuronide [periplasm] → H+ [cytosol] + Midazolam Glucuronide [cytosol]

738. beta-glucuronidase reaction product export Midazolam, periplasmatic
   Midazolam [cytosol] → Midazolam [periplasm]

739. Midazolam diffusion extracellular to periplasm
   Midazolam [extracellular space] ⇌ Midazolam [periplasm]

740. Melibiose diffusion extracellular to periplasm
   Melibiose [extracellular space] ⇌ Melibiose [periplasm]

741. Melibiose transport in via symport, reversible, periplasmatic
   H+ [periplasm] + Melibiose [periplasm] ⇌ H+ [cytosol] + Melibiose [cytosol]

742. methanol diffusion extracellular to periplasm
   methanol [extracellular space] ⇌ methanol [periplasm]

743. Methanol Diffusion, periplasmatic
   methanol [periplasm] ⇌ methanol [cytosol]

744. L-methionyl-L-alanine diffusion extracellular to periplasm
   L-methionyl-L-alanine [extracellular space] ⇌ L-methionyl-L-alanine [periplasm]

745. L-methionyl-L-alanine transport via ABC system, periplasmatic
   ATP [cytosol] + H2O [cytosol] + L-methionyl-L-alanine [periplasm] → ADP [cytosol] + H+ [cytosol] + L-methionyl-L-alanine [cytosol] + phosphate [cytosol]

746. L-methionine-R-sulfoxide diffusion extracellular to periplasm
   L-methionine-R-sulfoxide [extracellular space] ⇌ L-methionine-R-sulfoxide [periplasm]

747. L-methionine R-oxide transport via ABC system, periplasmatic
   ATP [cytosol] + H2O [cytosol] + L-methionine-R-sulfoxide [periplasm] → ADP [cytosol] + H+ [cytosol] + L-methionine-R-sulfoxide [cytosol] + phosphate [cytosol]

748. L-Methionine Sulfoxide diffusion extracellular to periplasm
   L-Methionine Sulfoxide [extracellular space] ⇌ L-Methionine Sulfoxide [periplasm]

749. L-methionine S-oxide transport via ABC system, periplasmatic
   ATP [cytosol] + H2O [cytosol] + L-Methionine Sulfoxide [periplasm] → ADP [cytosol] + H+ [cytosol] + L-Methionine Sulfoxide [cytosol] + phosphate [cytosol]

750. D-Methionine diffusion extracellular to periplasm
   D-Methionine [extracellular space] ⇌ D-Methionine [periplasm]

751. D-methionine transport via ABC system, periplasmatic
   ATP [cytosol] + H2O [cytosol] + D-Methionine [periplasm] → ADP [cytosol] + H+ [cytosol] + D-Methionine [cytosol] + phosphate [cytosol]

752. L-methionine diffusion extracellular to periplasm
   L-methionine [extracellular space] ⇌ L-methionine [periplasm]

753. L-methionine transport via ABC system, periplasmatic
   ATP [cytosol] + H2O [cytosol] + L-methionine [periplasm] → ADP [cytosol] + H+ [cytosol] + L-methionine [cytosol] + phosphate [cytosol]

754. magnesium diffusion extracellular to periplasm
   magnesium [extracellular space] ⇌ magnesium [periplasm]

755. magnesium transport via ABC system, periplasmatic
   ATP [cytosol] + H2O [cytosol] + magnesium [periplasm] → ADP [cytosol] + H+ [cytosol] + magnesium [cytosol] + phosphate [cytosol]

756. magnesium transport in/out via permease (no H+), periplasmatic
   magnesium [cytosol] ⇌ magnesium [periplasm]

757. Misonidazole Glucuronide diffusion extracellular to periplasm
   Misonidazole Glucuronide [extracellular space] ⇌ Misonidazole Glucuronide [periplasm]

758. Glucuronate transport in via proton symport Misonidazole Glucuronide, periplasmatic
   H+ [periplasm] + Misonidazole Glucuronide [periplasm] → H+ [cytosol] + Misonidazole Glucuronide [cytosol]

759. beta-glucuronidase reaction product export Misonidazole, periplasmatic
   Misonidazole [cytosol] → Misonidazole [periplasm]

760. Misonidazole diffusion extracellular to periplasm
   Misonidazole [extracellular space] ⇌ Misonidazole [periplasm]

761. Menaquinone Secretion/ Uptake (Menaquinone 8), periplasmatic
   Menaquinone 8 [cytosol] ⇌ Menaquinone 8 [periplasm]

762. Menaquinone 8 diffusion extracellular to periplasm
   Menaquinone 8 [extracellular space] ⇌ Menaquinone 8 [periplasm]

763. Mn2+ diffusion extracellular to periplasm
   Mn2+ [extracellular space] ⇌ Mn2+ [periplasm]

764. manganese transport in via proton symport, periplasmatic
   H+ [periplasm] + Mn2+ [periplasm] → H+ [cytosol] + Mn2+ [cytosol]

765. D-Mannitol diffusion extracellular to periplasm
   D-Mannitol [extracellular space] ⇌ D-Mannitol [periplasm]

766. mannitol transport via PEP:Pyr PTS, periplasmatic
   D-Mannitol [periplasm] + Phosphoenolpyruvate [cytosol] → D-Mannitol 1-phosphate [cytosol] + Pyruvate [cytosol]

767. 3-(n-Morpholino)Propanesulfonic Acid diffusion extracellular to periplasm
   3-(n-Morpholino)Propanesulfonic Acid [extracellular space] ⇌ 3-(n-Morpholino)Propanesulfonic Acid [periplasm]

768. MOPS transport via ABC system, periplasmatic
   ATP [cytosol] + H2O [cytosol] + 3-(n-Morpholino)Propanesulfonic Acid [periplasm] → ADP [cytosol] + H+ [cytosol] + 3-(n-Morpholino)Propanesulfonic Acid [cytosol] + phosphate [cytosol]

769. Menaquinone 7 secretion, periplasmatic
   Menaquinone 7 [cytosol] → Menaquinone 7 [periplasm]

770. Menaquinone 7 diffusion extracellular to periplasm
   Menaquinone 7 [extracellular space] ⇌ Menaquinone 7 [periplasm]

771. Morphine 3-Glucuronide diffusion extracellular to periplasm
   Morphine 3-Glucuronide [extracellular space] ⇌ Morphine 3-Glucuronide [periplasm]

772. Glucuronate transport in via proton symport Morphine 3-Glucuronide, periplasmatic
   H+ [periplasm] + Morphine 3-Glucuronide [periplasm] → H+ [cytosol] + Morphine 3-Glucuronide [cytosol]

773. Morphine 6-Glucuronide diffusion extracellular to periplasm
   Morphine 6-Glucuronide [extracellular space] ⇌ Morphine 6-Glucuronide [periplasm]

774. Glucuronate transport in via proton symport Morphine 6-Glucuronide, periplasmatic
   H+ [periplasm] + Morphine 6-Glucuronide [periplasm] → H+ [cytosol] + Morphine 6-Glucuronide [cytosol]

775. beta-glucuronidase reaction product export Morphine, periplasmatic
   Morphine [cytosol] → Morphine [periplasm]

776. Morphine diffusion extracellular to periplasm
   Morphine [extracellular space] ⇌ Morphine [periplasm]

777. methanesulfonate diffusion extracellular to periplasm
   methanesulfonate [extracellular space] ⇌ methanesulfonate [periplasm]

778. methanesulfonate transport via ABC system (periplasm), periplasmatic
   ATP [cytosol] + H2O [cytosol] + methanesulfonate [periplasm] → ADP [cytosol] + H+ [cytosol] + methanesulfonate [cytosol] + phosphate [cytosol]

779. Transport of Thf, Extracellular , periplasmatic
   5-Methyltetrahydrofolate [cytosol] → 5-Methyltetrahydrofolate [periplasm]

780. Metronidazole Beta-D-Glucuronide diffusion extracellular to periplasm
   Metronidazole Beta-D-Glucuronide [extracellular space] ⇌ Metronidazole Beta-D-Glucuronide [periplasm]

781. Glucuronate transport in via proton symport Metronidazole Beta-D-Glucuronide, periplasmatic
   H+ [periplasm] + Metronidazole Beta-D-Glucuronide [periplasm] → H+ [cytosol] + Metronidazole Beta-D-Glucuronide [cytosol]

782. beta-glucuronidase reaction product export Metronidazole, periplasmatic
   Metronidazole [cytosol] → Metronidazole [periplasm]

783. Metronidazole diffusion extracellular to periplasm
   Metronidazole [extracellular space] ⇌ Metronidazole [periplasm]

784. Sodium diffusion extracellular to periplasm
   Sodium [extracellular space] ⇌ Sodium [periplasm]

785. Nicotinic acid transport by proton symport reversible, periplasmatic
   H+ [cytosol] + Nicotinate [cytosol] ⇌ H+ [periplasm] + Nicotinate [periplasm]

786. Nicotinate diffusion extracellular to periplasm
   Nicotinate [extracellular space] ⇌ Nicotinate [periplasm]

787. Sodium Proton Antiporter (H:Na Is 1:1), periplasmatic
   H+ [periplasm] + Sodium [cytosol] ⇌ H+ [cytosol] + Sodium [periplasm]

788. Nicotinamide transport by proton symport reversible, periplasmatic
   H+ [cytosol] + Nicotinamide [cytosol] ⇌ H+ [periplasm] + Nicotinamide [periplasm]

789. Nicotinamide diffusion extracellular to periplasm
   Nicotinamide [extracellular space] ⇌ Nicotinamide [periplasm]

790. Nitrosochloramphenicol diffusion extracellular to periplasm
   Nitrosochloramphenicol [extracellular space] ⇌ Nitrosochloramphenicol [periplasm]

791. Transport of Ammonium ion, periplasmatic
   Ammonium [periplasm] ⇌ Ammonium [cytosol]

792. Ammonium diffusion extracellular to periplasm
   Ammonium [extracellular space] ⇌ Ammonium [periplasm]

793. NMN diffusion extracellular to periplasm
   NMN [extracellular space] ⇌ NMN [periplasm]

794. NMN permease, periplasmatic
   NMN [periplasm] → NMN [cytosol]

795. Nitrite diffusion extracellular to periplasm
   Nitrite [extracellular space] ⇌ Nitrite [periplasm]

796. nitrite transport in via proton symport, irreversible, periplasmatic
   H+ [periplasm] + Nitrite [periplasm] → H+ [cytosol] + Nitrite [cytosol]

797. nitrate transport in via nitrite antiport, periplasmatic
   Nitrite [cytosol] + Nitrate [periplasm] → Nitrite [periplasm] + Nitrate [cytosol]

798. Nitrate diffusion extracellular to periplasm
   Nitrate [extracellular space] ⇌ Nitrate [periplasm]

799. nitrate transport via ABC system, periplasmatic, EC 3.6.3.26
   ATP [cytosol] + H2O [cytosol] + Nitrate [periplasm] → ADP [cytosol] + H+ [cytosol] + Nitrate [cytosol] + phosphate [cytosol]

800. Nisoldipine (M5) Glucuronide diffusion extracellular to periplasm
   Nisoldipine (M5) Glucuronide [extracellular space] ⇌ Nisoldipine (M5) Glucuronide [periplasm]

801. Glucuronate transport in via proton symport Nisoldipine (M5) Glucuronide, periplasmatic
   H+ [periplasm] + Nisoldipine (M5) Glucuronide [periplasm] → H+ [cytosol] + Nisoldipine (M5) Glucuronide [cytosol]

802. beta-glucuronidase reaction product export Nisoldipine (M5), periplasmatic
   Nisoldipine (M5) [cytosol] → Nisoldipine (M5) [periplasm]

803. Nisoldipine (M5) diffusion extracellular to periplasm
   Nisoldipine (M5) [extracellular space] ⇌ Nisoldipine (M5) [periplasm]

804. Norverapamil Glucuronide diffusion extracellular to periplasm
   Norverapamil Glucuronide [extracellular space] ⇌ Norverapamil Glucuronide [periplasm]

805. Glucuronate transport in via proton symport Norverapamil Glucuronide, periplasmatic
   H+ [periplasm] + Norverapamil Glucuronide [periplasm] → H+ [cytosol] + Norverapamil Glucuronide [cytosol]

806. Norverapamil diffusion extracellular to periplasm
   Norverapamil [extracellular space] ⇌ Norverapamil [periplasm]

807. Nitrazepam, Benzalin, Neozepam diffusion extracellular to periplasm
   Nitrazepam, Benzalin, Neozepam [extracellular space] ⇌ Nitrazepam, Benzalin, Neozepam [periplasm]

808. N-Hydroxylated Phenacetin Glucuronide diffusion extracellular to periplasm
   N-Hydroxylated Phenacetin Glucuronide [extracellular space] ⇌ N-Hydroxylated Phenacetin Glucuronide [periplasm]

809. Glucuronate transport in via proton symport N-Hydroxylated Phenacetin Glucuronide, periplasmatic
   N-Hydroxylated Phenacetin Glucuronide [periplasm] + H+ [periplasm] → N-Hydroxylated Phenacetin Glucuronide [cytosol] + H+ [cytosol]

810. beta-glucuronidase reaction product export N-Hydroxylated Phenacetin, periplasmatic
   N-Hydroxylated Phenacetin [cytosol] → N-Hydroxylated Phenacetin [periplasm]

811. N-Hydroxylated Phenacetin diffusion extracellular to periplasm
   N-Hydroxylated Phenacetin [extracellular space] ⇌ N-Hydroxylated Phenacetin [periplasm]

812. O2 transport in via diffusion, periplasmatic
   O2 [periplasm] → O2 [cytosol]

813. O2 diffusion extracellular to periplasm
   O2 [extracellular space] ⇌ O2 [periplasm]

814. octadecanoate (n-C18:0) diffusion extracellular to periplasm
   octadecanoate (n-C18:0) [extracellular space] ⇌ octadecanoate (n-C18:0) [periplasm]

815. Octadecanoate transport via proton symport, periplasmatic
   H+ [periplasm] + octadecanoate (n-C18:0) [periplasm] → H+ [cytosol] + octadecanoate (n-C18:0) [cytosol]

816. O-Desmethylepigalantamine Glucuronide diffusion extracellular to periplasm
   O-Desmethylepigalantamine Glucuronide [extracellular space] ⇌ O-Desmethylepigalantamine Glucuronide [periplasm]

817. Glucuronate transport in via proton symport O-Desmethylepigalantamine Glucuronide, periplasmatic
   H+ [periplasm] + O-Desmethylepigalantamine Glucuronide [periplasm] → H+ [cytosol] + O-Desmethylepigalantamine Glucuronide [cytosol]

818. beta-glucuronidase reaction product export O-Desmethylepigalantamine, periplasmatic
   O-Desmethylepigalantamine [cytosol] → O-Desmethylepigalantamine [periplasm]

819. O-Desmethylepigalantamine diffusion extracellular to periplasm
   O-Desmethylepigalantamine [extracellular space] ⇌ O-Desmethylepigalantamine [periplasm]

820. O-Desmethylgalantamine Glucuronide diffusion extracellular to periplasm
   O-Desmethylgalantamine Glucuronide [extracellular space] ⇌ O-Desmethylgalantamine Glucuronide [periplasm]

821. Glucuronate transport in via proton symport O-Desmethylgalantamine Glucuronide, periplasmatic
   H+ [periplasm] + O-Desmethylgalantamine Glucuronide [periplasm] → H+ [cytosol] + O-Desmethylgalantamine Glucuronide [cytosol]

822. beta-glucuronidase reaction product export O-Desmethylgalantamine, periplasmatic
   O-Desmethylgalantamine [cytosol] → O-Desmethylgalantamine [periplasm]

823. O-Desmethylgalantamine diffusion extracellular to periplasm
   O-Desmethylgalantamine [extracellular space] ⇌ O-Desmethylgalantamine [periplasm]

824. Etravarine Monohydroxylated Glucuronide (M7) diffusion extracellular to periplasm
   Etravarine Monohydroxylated Glucuronide (M7) [extracellular space] ⇌ Etravarine Monohydroxylated Glucuronide (M7) [periplasm]

825. Glucuronate transport in via proton symport Etravarine Monohydroxylated Glucuronide (M7), periplasmatic
   H+ [periplasm] + Etravarine Monohydroxylated Glucuronide (M7) [periplasm] → H+ [cytosol] + Etravarine Monohydroxylated Glucuronide (M7) [cytosol]

826. beta-glucuronidase reaction product export Etravarine Monohydroxylated (M1  M2  M3), periplasmatic
   Etravarine Monohydroxylated (M1, M2, M3) [cytosol] → Etravarine Monohydroxylated (M1, M2, M3) [periplasm]

827. Etravarine Monohydroxylated (M1, M2, M3) diffusion extracellular to periplasm
   Etravarine Monohydroxylated (M1, M2, M3) [extracellular space] ⇌ Etravarine Monohydroxylated (M1, M2, M3) [periplasm]

828. Phenobarbital O-Glucuronide diffusion extracellular to periplasm
   Phenobarbital O-Glucuronide [extracellular space] ⇌ Phenobarbital O-Glucuronide [periplasm]

829. Glucuronate transport in via proton symport Phenobarbital O-Glucuronide, periplasmatic
   H+ [periplasm] + Phenobarbital O-Glucuronide [periplasm] → H+ [cytosol] + Phenobarbital O-Glucuronide [cytosol]

830. beta-glucuronidase reaction product export P-Hydroxyphenobarbital, periplasmatic
   P-Hydroxyphenobarbital [cytosol] → P-Hydroxyphenobarbital [periplasm]

831. P-Hydroxyphenobarbital diffusion extracellular to periplasm
   P-Hydroxyphenobarbital [extracellular space] ⇌ P-Hydroxyphenobarbital [periplasm]

832. phenylacetate diffusion extracellular to periplasm
   phenylacetate [extracellular space] ⇌ phenylacetate [periplasm]

833. phenylacetate transport in via proton symporter, periplasmatic
   H+ [periplasm] + phenylacetate [periplasm] ⇌ H+ [cytosol] + phenylacetate [cytosol]

834. Lead diffusion extracellular to periplasm
   Lead [extracellular space] ⇌ Lead [periplasm]

835. Lead (Pb+2) ABC transporter, periplasmatic
   ATP [cytosol] + H2O [cytosol] + Lead [cytosol] → ADP [cytosol] + H+ [cytosol] + Lead [periplasm] + phosphate [cytosol]

836. p-Cresol diffusion extracellular to periplasm
   p-Cresol [extracellular space] ⇌ p-Cresol [periplasm]

837. p-cresol transport via proton symport, periplasmatic
   H+ [periplasm] + p-Cresol [periplasm] ⇌ H+ [cytosol] + p-Cresol [cytosol]

838. Protoheme diffusion extracellular to periplasm
   Protoheme [extracellular space] ⇌ Protoheme [periplasm]

839. Heme transport via ABC system, periplasmatic
   ATP [cytosol] + H2O [cytosol] + Protoheme [periplasm] → ADP [cytosol] + H+ [cytosol] + Protoheme [cytosol] + phosphate [cytosol]

840. L-phenylalanine diffusion extracellular to periplasm
   L-phenylalanine [extracellular space] ⇌ L-phenylalanine [periplasm]

841. L-phenylalanine transport via proton symport, periplasmatic
   H+ [periplasm] + L-phenylalanine [periplasm] → H+ [cytosol] + L-phenylalanine [cytosol]

842. Transport of L-Phenylalanine  via Diffusion, periplasmatic
   L-phenylalanine [periplasm] ⇌ L-phenylalanine [cytosol]

843. 3-(3-Hydroxyphenyl)Propionate Glucuronide diffusion extracellular to periplasm
   3-(3-Hydroxyphenyl)Propionate Glucuronide [extracellular space] ⇌ 3-(3-Hydroxyphenyl)Propionate Glucuronide [periplasm]

844. Glucuronate transport in via proton symport 3-(3-Hydroxyphenyl)Propionate Glucuronide, periplasmatic
   H+ [periplasm] + 3-(3-Hydroxyphenyl)Propionate Glucuronide [periplasm] → H+ [cytosol] + 3-(3-Hydroxyphenyl)Propionate Glucuronide [cytosol]

845. beta-glucuronidase reaction product export 3-(3-hydroxyphenyl)propionate, periplasmatic
   p-hydroxyphenylpropionic acid [cytosol] → p-hydroxyphenylpropionic acid [periplasm]

846. p-hydroxyphenylpropionic acid diffusion extracellular to periplasm
   p-hydroxyphenylpropionic acid [extracellular space] ⇌ p-hydroxyphenylpropionic acid [periplasm]

847. Phenacetin Glucuronide diffusion extracellular to periplasm
   Phenacetin Glucuronide [extracellular space] ⇌ Phenacetin Glucuronide [periplasm]

848. Glucuronate transport in via proton symport Phenacetin Glucuronide, periplasmatic
   H+ [periplasm] + Phenacetin Glucuronide [periplasm] → H+ [cytosol] + Phenacetin Glucuronide [cytosol]

849. Pimelate diffusion extracellular to periplasm
   Pimelate [extracellular space] ⇌ Pimelate [periplasm]

850. pimelate transport via diffusion, reversible, periplasmatic
   Pimelate [periplasm] ⇌ Pimelate [cytosol]

851. phosphate transport via ABC system, periplasmatic
   ATP [cytosol] + H2O [cytosol] + phosphate [periplasm] → ADP [cytosol] + H+ [cytosol] + 2 phosphate [cytosol]

852. PIt6b irreversible, periplasmatic
   H+ [periplasm] + phosphate [periplasm] → H+ [cytosol] + phosphate [cytosol]

853. PIt7ir, periplasmatic
   3 Sodium [periplasm] + phosphate [periplasm] → 3 Sodium [cytosol] + phosphate [cytosol]

854. hydrogenphosphate diffusion extracellular to periplasm
   phosphate [extracellular space] ⇌ phosphate [periplasm]

855. (R)-Pantothenate diffusion extracellular to periplasm
   (R)-Pantothenate [extracellular space] ⇌ (R)-Pantothenate [periplasm]

856. Pantothenate sodium symporter, periplasmatic
   Sodium [periplasm] + (R)-Pantothenate [periplasm] → Sodium [cytosol] + (R)-Pantothenate [cytosol]

857. Propionate transport via proton symport reversible, periplasmatic
   H+ [cytosol] + Propionate [cytosol] ⇌ H+ [periplasm] + Propionate [periplasm]

858. propionate diffusion extracellular to periplasm
   Propionate [extracellular space] ⇌ Propionate [periplasm]

859. Diphosphate export via proton symport, periplasmatic
   H+ [cytosol] + Diphosphate [cytosol] → H+ [periplasm] + Diphosphate [periplasm]

860. Diphosphate diffusion extracellular to periplasm
   Diphosphate [extracellular space] ⇌ Diphosphate [periplasm]

861. Phenylpropanoate diffusion extracellular to periplasm
   Phenylpropanoate [extracellular space] ⇌ Phenylpropanoate [periplasm]

862. 3-phenylpropionate transport via proton symport, reversible, periplasmatic
   H+ [periplasm] + Phenylpropanoate [periplasm] ⇌ H+ [cytosol] + Phenylpropanoate [cytosol]

863. Probenecid Acyl Beta-D-Glucuronide diffusion extracellular to periplasm
   Probenecid Acyl Beta-D-Glucuronide [extracellular space] ⇌ Probenecid Acyl Beta-D-Glucuronide [periplasm]

864. Glucuronate transport in via proton symport Probenecid Acyl Beta-D-Glucuronide, periplasmatic
   H+ [periplasm] + Probenecid Acyl Beta-D-Glucuronide [periplasm] → H+ [cytosol] + Probenecid Acyl Beta-D-Glucuronide [cytosol]

865. beta-glucuronidase reaction product export Probenecid, periplasmatic
   Probenecid [cytosol] → Probenecid [periplasm]

866. Probenecid diffusion extracellular to periplasm
   Probenecid [extracellular space] ⇌ Probenecid [periplasm]

867. Prontosil Glucuronide diffusion extracellular to periplasm
   Prontosil Glucuronide [extracellular space] ⇌ Prontosil Glucuronide [periplasm]

868. Glucuronate transport in via proton symport Prontosil Glucuronide, periplasmatic
   H+ [periplasm] + Prontosil Glucuronide [periplasm] → H+ [cytosol] + Prontosil Glucuronide [cytosol]

869. beta-glucuronidase reaction product export Prontosil, periplasmatic
   Prontosil [cytosol] → Prontosil [periplasm]

870. Prontosil diffusion extracellular to periplasm
   Prontosil [extracellular space] ⇌ Prontosil [periplasm]

871. Propranolol Glucuronide diffusion extracellular to periplasm
   Propranolol Glucuronide [extracellular space] ⇌ Propranolol Glucuronide [periplasm]

872. Glucuronate transport in via proton symport Propranolol Glucuronide, periplasmatic
   H+ [periplasm] + Propranolol Glucuronide [periplasm] → H+ [cytosol] + Propranolol Glucuronide [cytosol]

873. beta-glucuronidase reaction product export Propranolol, periplasmatic
   Propranolol [cytosol] → Propranolol [periplasm]

874. Propranolol diffusion extracellular to periplasm
   Propranolol [extracellular space] ⇌ Propranolol [periplasm]

875. L-proline diffusion extracellular to periplasm
   L-proline [extracellular space] ⇌ L-proline [periplasm]

876. Transport of Proline via Pat4, periplasmatic
   L-proline [periplasm] ⇌ L-proline [cytosol]

877. L-proline transport via ABC system, periplasmatic
   ATP [cytosol] + H2O [cytosol] + L-proline [periplasm] → ADP [cytosol] + H+ [cytosol] + phosphate [cytosol] + L-proline [cytosol]

878. L proline transport in via proton symport, periplasmatic
   H+ [periplasm] + L-proline [periplasm] → H+ [cytosol] + L-proline [cytosol]

879. Na+/Proline-L Symporter, periplasmatic
   Sodium [periplasm] + L-proline [periplasm] → Sodium [cytosol] + L-proline [cytosol]

880. Paroxetine Mii Glucuronide diffusion extracellular to periplasm
   Paroxetine Mii Glucuronide [extracellular space] ⇌ Paroxetine Mii Glucuronide [periplasm]

881. Glucuronate transport in via proton symport Paroxetine Mii Glucuronide, periplasmatic
   H+ [periplasm] + Paroxetine Mii Glucuronide [periplasm] → H+ [cytosol] + Paroxetine Mii Glucuronide [cytosol]

882. beta-glucuronidase reaction product export Paroxetine Mii, periplasmatic
   Paroxetine Mii [cytosol] → Paroxetine Mii [periplasm]

883. Paroxetine Mii diffusion extracellular to periplasm
   Paroxetine Mii [extracellular space] ⇌ Paroxetine Mii [periplasm]

884. Paroxetine Mi Glucuronide diffusion extracellular to periplasm
   Paroxetine Mi Glucuronide [extracellular space] ⇌ Paroxetine Mi Glucuronide [periplasm]

885. Glucuronate transport in via proton symport Paroxetine Mi Glucuronide, periplasmatic
   H+ [periplasm] + Paroxetine Mi Glucuronide [periplasm] → H+ [cytosol] + Paroxetine Mi Glucuronide [cytosol]

886. beta-glucuronidase reaction product export Paroxetine Mi, periplasmatic
   Paroxetine Mi [cytosol] → Paroxetine Mi [periplasm]

887. Paroxetine Mi diffusion extracellular to periplasm
   Paroxetine Mi [extracellular space] ⇌ Paroxetine Mi [periplasm]

888. pitavastatin-glucuronide diffusion extracellular to periplasm
   pitavastatin-glucuronide [extracellular space] ⇌ pitavastatin-glucuronide [periplasm]

889. Glucuronate transport in via proton symport pitavastatin-glucuronide, periplasmatic
   H+ [periplasm] + pitavastatin-glucuronide [periplasm] → H+ [cytosol] + pitavastatin-glucuronide [cytosol]

890. beta-glucuronidase reaction product export pitavastatin, periplasmatic
   pitavastatin [cytosol] → pitavastatin [periplasm]

891. pitavastatin diffusion extracellular to periplasm
   pitavastatin [extracellular space] ⇌ pitavastatin [periplasm]

892. pravastatin glucuronide diffusion extracellular to periplasm
   pravastatin glucuronide [extracellular space] ⇌ pravastatin glucuronide [periplasm]

893. Glucuronate transport in via proton symport pravastatin glucuronide, periplasmatic
   H+ [periplasm] + pravastatin glucuronide [periplasm] → H+ [cytosol] + pravastatin glucuronide [cytosol]

894. beta-glucuronidase reaction product export pravastatin, periplasmatic
   pravastatin [cytosol] → pravastatin [periplasm]

895. pravastatin diffusion extracellular to periplasm
   pravastatin [extracellular space] ⇌ pravastatin [periplasm]

896. Pyridoxamine diffusion extracellular to periplasm
   Pyridoxamine [extracellular space] ⇌ Pyridoxamine [periplasm]

897. Pyridoxamine transport via ECF transporter, periplasmatic
   ATP [cytosol] + H2O [cytosol] + Pyridoxamine [periplasm] → ADP [cytosol] + H+ [cytosol] + phosphate [cytosol] + Pyridoxamine [cytosol]

898. Pyridoxine diffusion extracellular to periplasm
   Pyridoxine [extracellular space] ⇌ Pyridoxine [periplasm]

899. Pyridoxine transport via ECF transporter, periplasmatic
   ATP [cytosol] + H2O [cytosol] + Pyridoxine [periplasm] → ADP [cytosol] + H+ [cytosol] + phosphate [cytosol] + Pyridoxine [cytosol]

900. Pyridoxal diffusion extracellular to periplasm
   Pyridoxal [extracellular space] ⇌ Pyridoxal [periplasm]

901. Pyridoxal transport via ECF transporter, periplasmatic
   ATP [cytosol] + H2O [cytosol] + Pyridoxal [periplasm] → ADP [cytosol] + H+ [cytosol] + phosphate [cytosol] + Pyridoxal [cytosol]

902. Ubiquinone-8 diffusion extracellular to periplasm
   Ubiquinone-8 [extracellular space] ⇌ Ubiquinone-8 [periplasm]

903. Lactam N-Glucuronide Of R406 diffusion extracellular to periplasm
   Lactam N-Glucuronide Of R406 [extracellular space] ⇌ Lactam N-Glucuronide Of R406 [periplasm]

904. Glucuronate transport in via proton symport Lactam N-Glucuronide Of R406, periplasmatic
   H+ [periplasm] + Lactam N-Glucuronide Of R406 [periplasm] → H+ [cytosol] + Lactam N-Glucuronide Of R406 [cytosol]

905. beta-glucuronidase reaction product export R406, periplasmatic
   R406 [cytosol] → R406 [periplasm]

906. R406 diffusion extracellular to periplasm
   R406 [extracellular space] ⇌ R406 [periplasm]

907. Glucuronide R529 diffusion extracellular to periplasm
   Glucuronide R529 [extracellular space] ⇌ Glucuronide R529 [periplasm]

908. Glucuronate transport in via proton symport Glucuronide R529, periplasmatic
   H+ [periplasm] + Glucuronide R529 [periplasm] → H+ [cytosol] + Glucuronide R529 [cytosol]

909. beta-glucuronidase reaction product export R529, periplasmatic
   R529 [cytosol] → R529 [periplasm]

910. R529 diffusion extracellular to periplasm
   R529 [extracellular space] ⇌ R529 [periplasm]

911. R788 (Fostamatinib) diffusion extracellular to periplasm
   R788 (Fostamatinib) [extracellular space] ⇌ R788 (Fostamatinib) [periplasm]

912. regorafenib-N-?î?Ö-glucuronide diffusion extracellular to periplasm
   regorafenib-N-ß-glucuronide [extracellular space] ⇌ regorafenib-N-ß-glucuronide [periplasm]

913. Glucuronate transport in via proton symport regorafenib-glucuronide, periplasmatic
   H+ [periplasm] + regorafenib-N-ß-glucuronide [periplasm] → H+ [cytosol] + regorafenib-N-ß-glucuronide [cytosol]

914. beta-glucuronidase reaction product export regorafenib, periplasmatic
   Regorafenib [cytosol] → Regorafenib [periplasm]

915. Regorafenib diffusion extracellular to periplasm
   Regorafenib [extracellular space] ⇌ Regorafenib [periplasm]

916. Repaglinide Acyl-Beta-D-Glucuronide diffusion extracellular to periplasm
   Repaglinide Acyl-Beta-D-Glucuronide [extracellular space] ⇌ Repaglinide Acyl-Beta-D-Glucuronide [periplasm]

917. Glucuronate transport in via proton symport Repaglinide Acyl-Beta-D-Glucuronide, periplasmatic
   H+ [periplasm] + Repaglinide Acyl-Beta-D-Glucuronide [periplasm] → H+ [cytosol] + Repaglinide Acyl-Beta-D-Glucuronide [cytosol]

918. beta-glucuronidase reaction product export Repaglinide, periplasmatic
   Repaglinide [cytosol] → Repaglinide [periplasm]

919. Repaglinide diffusion extracellular to periplasm
   Repaglinide [extracellular space] ⇌ Repaglinide [periplasm]

920. Riboflavin diffusion extracellular to periplasm
   Riboflavin [extracellular space] ⇌ Riboflavin [periplasm]

921. riboflavin transport in via proton symport reversible, periplasmatic
   H+ [periplasm] + Riboflavin [periplasm] ⇌ H+ [cytosol] + Riboflavin [cytosol]

922. D-ribose diffusion extracellular to periplasm
   D-ribose [extracellular space] ⇌ D-ribose [periplasm]

923. D-ribose transport via ABC system, periplasmatic, EC 3.6.3.17
   ATP [cytosol] + H2O [cytosol] + D-ribose [periplasm] → ADP [cytosol] + H+ [cytosol] + phosphate [cytosol] + D-ribose [cytosol]

924. D-ribose transport out via ABC system, periplasmatic
   ATP [cytosol] + H2O [cytosol] + D-ribose [cytosol] → ADP [cytosol] + H+ [cytosol] + phosphate [cytosol] + D-ribose [periplasm]

925. L-Rhamnose diffusion extracellular to periplasm
   L-Rhamnose [extracellular space] ⇌ L-Rhamnose [periplasm]

926. L-rhamnose transport via proton symport, periplasmatic
   H+ [periplasm] + L-Rhamnose [periplasm] ⇌ H+ [cytosol] + L-Rhamnose [cytosol]

Subsystem: Transport, periplasmatic